Glycerolipid metabolism in an organism or community that the file does not name
Subsystem of iVnat (biosustain/iVnat), a genome-scale metabolic model of an organism or community that the file does not name. It holds 3 reactions and 22 genes.
The model file names no subsystems; reactions are grouped by the subsystem or pathway that their identifiers have in BiGG, VMH, KEGG or MetaCyc, so a group may be only a fragment of its pathway.

1. ATP:glycerol 3-phosphotransferase (rxn00615_c0), EC 2.7.1.30
   ATP + Glycerol <=> H plus + Glycerol 3 phosphate + ADP  (cytosol_0)
   Genes: PN96_RS01980_CDS_1 or PN96_RS01980

2. Glycerol:NAD+ oxidoreductase (rxn00763_c0), EC 1.1.1.-, 1.1.1.1, 1.1.1.21
   Glycerol + NAD <=> NADH + H plus + D_Glyceraldehyde  (cytosol_0)
   Genes: PN96_RS03235 or PN96_RS22825 or PN96_RS07500_CDS_1 or PN96_RS22700_CDS_1 or PN96_RS22700 or PN96_RS04850 or PN96_RS17945_CDS_1 or PN96_RS22450 or PN96_RS04800 or PN96_RS04850_CDS_1

3. D-Glyceraldehyde:NAD+ oxidoreductase (rxn01286_c0), EC 1.2.1.3
   H2O + D_Glyceraldehyde + NAD => NADH + Glycerate + 2 H plus  (cytosol_0)
   Genes: PN96_RS08745_CDS_1 or PN96_RS15295_CDS_1 or PN96_RS19845 or PN96_RS08745 or PN96_RS15295 or PN96_RS05075_CDS_1 or PN96_RS05385 or PN96_RS05385_CDS_1 or PN96_RS19845_CDS_1 or PN96_RS14135_CDS_1